One subsystem of AGORA2 Pseudomonas putida B6 2, a genome-scale metabolic model of Pseudomonas putida B6 2, version 2.01: 9 reactions and 19 genes.
Reactions are grouped by the subsystem they have in other AGORA2 strains.

1. Carbamoyl-Phosphate Synthase (Glutamine-Hydrolysing), EC 6.3.5.5
   2 ATP + L-glutamine + H2O + Bicarbonate → 2 ADP + Carbamoyl phosphate + L-glutamate + 2 H+ + phosphate  (cytoplasm)
   Genes: 1081940.5.5628_4.peg or 1081940.5.5629_1.peg

2. aspartate carbamoyltransferase, EC 2.1.3.2
   L-aspartate + Carbamoyl phosphate → N-Carbamoyl-L-aspartate + H+ + phosphate  (cytoplasm)
   Genes: 1081940.5.5024_5.peg

3. Dihydroorotase, EC 3.5.2.3
   (S)-dihydroorotate + H2O ⇌ N-Carbamoyl-L-aspartate + H+  (cytoplasm)
   Genes: 1081940.5.1121_6.peg or 1081940.5.1243_6.peg or 1081940.5.5025_6.peg

4. CTP Synthase (Glutamine), EC 6.3.4.2
   ATP + L-glutamine + H2O + UTP → ADP + CTP + L-glutamate + 2 H+ + phosphate  (cytoplasm)
   Genes: 1081940.5.4379_19.peg

5. dihydoorotic acid dehydrogenase (quinone8), EC 1.3.5.2
   (S)-dihydroorotate + Ubiquinone-8 → Orotate + Ubiquinol-8  (cytoplasm)
   Genes: 1081940.5.3867_7.peg

6. Orotidine-5-phosphate pyrophosphate phosphoribosyltransferase, EC 2.4.2.10
   Orotate + 5-Phospho-alpha-D-ribose 1-diphosphate → Orotidine 5-phosphate + Diphosphate  (cytoplasm)
   Genes: 1081940.5.5386_13.peg

7. Orotidine-5-Phosphate Decarboxylase, EC 4.1.1.23
   H+ + Orotidine 5-phosphate → CO2 + UMP  (cytoplasm)
   Genes: 1081940.5.5653_14.peg

8. dihydroorotic acid (menaquinone-8), EC 1.3.5.2
   (S)-dihydroorotate + Menaquinone 8 → Menaquinol 8 + Orotate  (cytoplasm)
   Genes: 1081940.5.3867_7.peg

9. yUMP synthetase, EC 4.2.1.70
   alpha-D-Ribose 5-phosphate + uracil ⇌ H2O + Pseudouridine 5-phosphate  (cytoplasm)
   Genes: ((KKK_RS11195 or KKK_RS17850) and KKK_RS22510) or (KKK_RS03390 and KKK_RS10320 and KKK_RS20540 and KKK_RS19220 and KKK_RS18085 and KKK_RS22990)

Genes: 1081940.5.5024_5.peg, 1081940.5.5628_4.peg, 1081940.5.5629_1.peg, 1081940.5.4379_19.peg, 1081940.5.3867_7.peg, 1081940.5.1121_6.peg, 1081940.5.1243_6.peg, 1081940.5.5025_6.peg, 1081940.5.5653_14.peg, 1081940.5.5386_13.peg, KKK_RS11195, KKK_RS17850, KKK_RS22510, KKK_RS03390, KKK_RS10320, KKK_RS20540, KKK_RS19220, KKK_RS18085, KKK_RS22990

Subsystem: Pyrimidine synthesis